One subsystem of Gut microbiome atlas model msp_0280, a genome-scale metabolic model of Sutterella wadsworthensis 2 (metagenomic species pangenome msp_0280): 7 reactions.
The model file names no subsystems; reactions are grouped by the subsystem or pathway that their identifiers have in BiGG, VMH, KEGG or MetaCyc, so a group may be only a fragment of its pathway.

- D-arabino-6-Phospho-hex-3-ulose <-> D-fructose-6-phosphate in the cytosol. rxn03644 (EC 5.-.-.-), no gene assigned.
- ATP + D-fructose-6-phosphate -> ADP + D-fructose-1,6-bisphosphate in the cytosol. ATP:D-fructose-6-phosphate 1-phosphotransferase (EC 2.7.1.11), no gene assigned.
- H2O + D-fructose-1,6-bisphosphate -> Phosphate + H+ + D-fructose-6-phosphate in the cytosol. D-Fructose-1,6-bisphosphate 1-phosphohydrolase (EC 3.1.3.11), no gene assigned.
- D-fructose-1,6-bisphosphate <-> Glycerone-phosphate + Glyceraldehyde3-phosphate in the cytosol. D-Fructose-1,6-bisphosphate D-glyceraldehyde-3-phosphate-lyase (EC 4.1.2.13), no gene assigned.
- H2O + CO + Oxidizedferredoxin <-> CO2 + 3 H+ + Reducedferredoxin in the cytosol. carbon-monoxide,water:ferredoxin oxidoreductase (EC 1.2.7.4), no gene assigned.
- H2O + Formylmethanofuran <-> Formate + Methanofuran in the cytosol. rxn07849 (EC 1.2.99.5), no gene assigned.
- NADP + Formate -> NADPH + CO2 in the cytosol. Formate:NADP+ oxidoreductase (EC 1.2.1.43), no gene assigned.

Subsystem: Methane metabolism